Methionine and cysteine metabolism in Escherichia coli MS 200 1
Subsystem of AGORA2 Escherichia coli MS 200 1, a genome-scale metabolic model of Escherichia coli MS 200 1, version 2.01. It holds 30 reactions and 41 genes.

1. homoserine O-succinyltransferase, EC 2.3.1.46
   L-homoserine + Succinyl-CoA -> CoA + O-Succinyl-L-homoserine  (cytosol)
   Genes: 749550.3.1513.peg

2. O-succinylhomoserine lyase reversible, EC 4.2.99.9
   L-cysteine + O-Succinyl-L-homoserine <-> L-cystathionine + H+ + Succinate  (cytosol)
   Genes: WP_000197204.1 or HMPREF9553_RS10585

3. cystathionine b-lyase, EC 4.4.1.8
   L-cystathionine + H2O -> L-homocysteine + Ammonium + Pyruvate  (cytosol)
   Genes: 749550.3.4050_18.peg

4. Adenosylhomocysteinase, EC 3.3.1.1
   S-Adenosyl-L-homocysteine + H2O <-> Adenosine + L-homocysteine  (cytosol)
   Genes: WP_001007238.1 or HMPREF9553_RS17530

5. Cystathionine Beta-Synthase, EC 4.2.1.22
   L-homocysteine + L-serine -> L-cystathionine + H2O  (cytosol)
   Genes: 749550.3.5088_5.peg or 749550.3.5096_7.peg

6. Methionine Synthase, EC 2.1.1.13
   5-Methyltetrahydrofolate + L-homocysteine -> H+ + L-methionine + 5,6,7,8-Tetrahydrofolate  (cytosol)
   Genes: 749550.3.1507.peg

7. Methionine Adenosyltransferase, EC 2.5.1.6
   ATP + H2O + L-methionine -> S-Adenosyl-L-methionine + phosphate + Diphosphate  (cytosol)
   Genes: HMPREF9553_RS03515

8. Methyltransferase, EC 2.1.1.-
   5 Methyltetrahydropteroyltri L glutamate + S-Adenosyl-L-homocysteine + H+ <-> S-Adenosyl-L-methionine + Tetrahydropteroyltri L glutamate  (cytosol)
   Genes: WP_000153917.1 or HMPREF9553_RS17605

9. S-adenosyl-L-methionine:(S)-coclaurine-N-methyltransferase
   S-Adenosyl-L-methionine + (S)-Coclaurine <-> S-Adenosyl-L-homocysteine + H+ + (S)-N-Methylcoclaurine  (cytosol)
   Genes: WP_001286538.1 or HMPREF9553_RS17960

10. S-adenosylhomocysteine nucleosidase reversible, EC 3.2.2.9
   S-Adenosyl-L-homocysteine + H2O <-> Adenine + S-Ribosyl-L-homocysteine  (cytosol)
   Genes: HMPREF9553_RS11375 and HMPREF9553_RS11375

11. S-ribosylhomocysteine cleavage enzyme, EC 4.4.1.21
   S-Ribosyl-L-homocysteine -> 4,5-dihydroxy-2,3-pentanedione + L-homocysteine  (cytosol)
   Genes: WP_001130208.1 or HMPREF9553_RS07505

12. 5 methyltetrahydropteroyltriglutamate homocysteine S methyltransferase, EC 2.1.1.14
   5 Methyltetrahydropteroyltri L glutamate + L-homocysteine -> L-methionine + Tetrahydropteroyltri L glutamate  (cytosol)
   Genes: 749550.3.1243_18.peg

13. methionine g lyase, EC 4.4.1.11
   H2O + L-methionine -> 2-Oxobutanoate + Methanethiol + Ammonium  (cytosol)
   Genes: HMPREF9553_RS14315

14. O-succinylhomoserine lyase (elimination), reversible, EC 4.2.99.9
   H2O + O-Succinyl-L-homoserine <-> 2-Oxobutanoate + H+ + Ammonium + Succinate  (cytosol)
   Genes: WP_000197204.1 or HMPREF9553_RS10585

15. L-methionine methanethiol-lyase
   L-methionine <-> 2-Aminobut-2-enoate + Methanethiol  (cytosol)
   Genes: HMPREF9553_RS14315

16. L-methionine-S-oxide reductase, reversible, EC 1.8.4.13, 1.8.4.14
   L-Methionine Sulfoxide + Reduced thioredoxin <-> H2O + L-methionine + Oxidized thioredoxin  (cytosol)
   Genes: HMPREF9553_RS08420

17. cysteine synthase (Thiosulfate), EC 2.5.1.47
   O-Acetyl-L-serine + Reduced thioredoxin + thiosulfate(2-) <-> Acetate + L-cysteine + H+ + Sulfite + Oxidized thioredoxin  (cytosol)
   Genes: HMPREF9553_RS00560

18. Cysteine Desulfhydrase, EC 4.4.1.1
   L-cysteine + H2O -> Hydrogen sulfide + Ammonium + Pyruvate  (cytosol)
   Genes: WP_001357669.1 or HMPREF9553_RS04945

19. cysteine synthase, EC 2.5.1.47
   O-Acetyl-L-serine + Hydrogen sulfide -> Acetate + L-cysteine + H+  (cytosol)
   Genes: 749550.3.5088_5.peg or 749550.3.5096_7.peg

20. Cysteine Transaminase, EC 2.6.1.1, 2.6.1.3
   2-Oxoglutarate + L-cysteine <-> L-glutamate + 3-mercaptopyruvate  (cytosol)
   Genes: WP_000612071.1

21. 2-keto-4-methylthiobutyrate transamination, EC 2.6.1.5, 2.6.1.57
   2-keto-4-methylthiobutyrate + L-glutamate -> 2-Oxoglutarate + L-methionine  (cytosol)
   Genes: HMPREF9553_RS01840

22. 3-Mercaptopyruvate:Cyanide Sulfurtransferase, EC 2.8.1.2
   3-mercaptopyruvate + Sulfite -> Pyruvate + thiosulfate(2-)  (cytosol)
   Genes: HMPREF9553_RS06175 or WP_000951223.1

23. 3-sulfolactate bisulfite-lyase
   3-Sulfolactate <-> H+ + Pyruvate + Sulfite  (cytosol)
   Genes: WP_001237802.1 or HMPREF9553_RS08765

24. 3-Mercaptolactate:NAD+ Oxidoreductase, EC 1.1.1.27
   3-Mercaptolactate + NAD+ <-> H+ + 3-mercaptopyruvate + NADH  (cytosol)
   Genes: HMPREF9553_RS18225 or HMPREF9553_RS12610

25. 3-Mercaptopyruvate Sulfurtransferase, EC 2.8.1.2
   hydrogen cyanide + 3-mercaptopyruvate -> H+ + Pyruvate + thiocyanate  (cytosol)
   Genes: WP_000951223.1 or HMPREF9553_RS06175

26. O-Acetyl-L-homoserine succinate-lyase (adding cysteine), EC 2.5.1.48
   O-Acetyl-L-homoserine + L-cysteine -> Acetate + L-cystathionine + H+  (cytosol)
   Genes: 749550.3.2824.peg

27. S-adenosyl-L-methionine:S-adenosyl-L-methionine 3-amino-3-carboxypropyltransferase
   3 S-Adenosyl-L-methionine <-> 3 5-Methylthioadenosine + 4 H+ + Nicotianamine  (cytosol)
   Genes: HMPREF9553_RS00560

28. RE3009C
   Phosphoadenosine phosphosulfate + Reduced thioredoxin -> 2 H+ + adenosine 3,5-bismonophosphate(4-) + Sulfite + Oxidized thioredoxin  (cytosol)
   Genes: (HMPREF9553_RS20045 and unknown gene) or WP_000534668.1

29. Serine acetyltransferase (EC 2.3.1.30)
   Acetyl-CoA + L-serine -> O-Acetyl-L-serine + CoA  (cytosol)
   Genes: 749550.3.1821_4.peg or 749550.3.2350_1.peg

30. L-Serine Ammonia-Lyase Ec:4.3.1.17
   L-serine -> Ammonium + Pyruvate  (cytosol)
   Genes: WP_000624295.1 or WP_000622122.1 or ((HMPREF9553_RS18610 or HMPREF9553_RS19840 or HMPREF9553_RS14830) and (HMPREF9553_RS18610 or HMPREF9553_RS19840 or HMPREF9553_RS14830))